One subsystem of Pseudomonas putida KT2440 (brsynth/rptools), a genome-scale metabolic model of Pseudomonas putida KT2440: 4 reactions and 4 genes.

1. R26F0C5C0, EC 2.1.2.3, 3.5.4.10
   IMP + H2O <-> 5-formamido-1-(5-phospho-D-ribosyl)imidazole-4-carboxamide(2-)  (cytoplasm)
   Genes: PUR9_PSEPK

2. RC63EFB16, EC 2.4.2.14
   H2O + L-glutamine + 5-phospho-alpha-D-ribose 1-diphosphate -> diphosphate + L-glutamate + 5-phospho-beta-D-ribosylaminium(1-)  (cytoplasm)
   Genes: Q88LD5_PSEPK

3. RB87F9B6, EC 6.3.4.13
   glycine + ATP + 5-phospho-beta-D-ribosylaminium(1-) -> H(+) + N(1)-(5-phospho-D-ribosyl)glycinamide(1-) + ADP + phosphate  (cytoplasm)
   Genes: PUR2_PSEPK

4. R8C94D057, EC 2.1.2.-
   ATP + formate + N(1)-(5-phospho-D-ribosyl)glycinamide(1-) -> H(+) + N(2)-formyl-N(1)-(5-phospho-D-ribosyl)glycinamide(2-) + ADP + phosphate  (cytoplasm)
   Genes: PURT_PSEPK

Subsystem: seed:De Novo Purine Biosynthesis/AIR to IMP